Glutathione metabolism in Latilactobacillus curvatus
Subsystem of Latilactobacillus_curvatus_ELA214061__testmultiplegenomes.RAST.fbamodel (TheMEMOLab/SalmonMicrobialGenomeAtlas_SMGA), a genome-scale metabolic model of Latilactobacillus curvatus. It holds 3 reactions and 2 genes.
The model file names no subsystems; reactions are grouped by the subsystem or pathway that their identifiers have in BiGG, VMH, KEGG or MetaCyc, so a group may be only a fragment of its pathway.

- H2O + Cys-Gly <=> Glycine + L-Cysteine in the cytosol_0. L cysteinylglycine dipeptidase (EC 3.4.11.1, 3.4.11.2, 3.4.11.23), encoded by Latilactobacillus_curvatus_ELA214061__testmultiplegenomes.RAST.CDS.1435.
- ATP + Glycine + gamma-Glutamylcysteine => ADP + Phosphate + GSH + H+ in the cytosol_0. gamma-L-Glutamyl-L-cysteine:glycine ligase (ADP-forming) (EC 6.3.2.3), encoded by Latilactobacillus_curvatus_ELA214061__testmultiplegenomes.RAST.CDS.1172.
- ATP + L-Glutamate + L-Cysteine => ADP + Phosphate + H+ + gamma-Glutamylcysteine in the cytosol_0. L-Glutamate:L-cysteine gamma-ligase (ADP-forming) (EC 6.3.2.2), encoded by Latilactobacillus_curvatus_ELA214061__testmultiplegenomes.RAST.CDS.1172.

Genes: Latilactobacillus_curvatus_ELA214061__testmultiplegenomes.RAST.CDS.1172, Latilactobacillus_curvatus_ELA214061__testmultiplegenomes.RAST.CDS.1435